One subsystem of Path2Models BMID000000140821, a genome-scale metabolic model of Alkaliphilus oremlandii (strain OhILAs): 19 reactions and 42 genes.
The model assigns no subsystems; reactions are grouped by the KEGG pathway of their KEGG reaction, so a group may be only a fragment of its pathway. Arrows are two-way because the pipeline did not curate directions.

1. D-fructose-1,6-bisphosphate D-glyceraldehyde-3-phosphate-lyase (glycerone-phosphate-forming), EC 4.1.2.13
   D-fructofuranose 1,6-bisphosphate(4-) <-> D-glyceraldehyde 3-phosphate + glycerone phosphate  (intracellular)
   Genes: Clos_0719 or MetaCyc_GHBG_745_MONOMER
   KEGG R01068, R01070

2. 2-Phospho-D-glycerate 2,3-phosphomutase, EC 5.4.2.1, 5.4.2.4
   3-phospho-D-glycerate <-> 2-phospho-D-glycerate  (intracellular)
   Genes: Clos_0972 or Clos_1154 or Clos_1567 or MetaCyc_GHBG_1180_MONOMER or MetaCyc_GHBG_1597_MONOMER or MetaCyc_GHBG_2269_MONOMER or MetaCyc_GHBG_996_MONOMER
   KEGG R01518

3. 2-phospho-D-glycerate hydro-lyase (phosphoenolpyruvate-forming), EC 4.2.1.11
   H2O + phosphoenolpyruvate <-> 2-phospho-D-glycerate  (intracellular)
   Genes: Clos_0973 or MetaCyc_GHBG_997_MONOMER
   KEGG R00658

4. ATP:D-fructose-6-phosphate 1-phosphotransferase, EC 2.7.1.11
   H(+) + D-fructofuranose 1,6-bisphosphate(4-) + ADP <-> ATP + beta-D-fructofuranose 6-phosphate(2-)  (intracellular)
   Genes: Clos_0585 or Clos_2595 or MetaCyc_GHBG_611_MONOMER
   KEGG R00756, R04779

5. D-Fructose-1,6-bisphosphate 1-phosphohydrolase, EC 3.1.3.11
   H2O + D-fructofuranose 1,6-bisphosphate(4-) <-> beta-D-fructofuranose 6-phosphate(2-) + phosphate  (intracellular)
   Genes: Clos_2595 or Clos_0585 or MetaCyc_GHBG_2708_MONOMER
   KEGG R00762, R04780

6. O-phospho-L-serine phosphohydrolase, EC 3.1.3.2, 3.1.3.26, 3.1.3.3, 3.1.3.8
   H2O + O-phospho-L-serine <-> L-serine + phosphate  (intracellular)
   Genes: Clos_0343
   KEGG R00582

7. 5,10-Methylenetetrahydrofolate:glycine hydroxymethyltransferase, EC 2.1.2.1
   (6R)-5,10-methylenetetrahydrofolate + H2O + glycine <-> L-serine + (6S)-5,6,7,8-tetrahydrofolate  (intracellular)
   Genes: Clos_1700 or Clos_0065 or MetaCyc_GHBG_1730_MONOMER
   KEGG R00945

8. 5,10-methylenetetrahydromethanopterin:glycine hydroxymethyltransferase, EC 2.1.2.-, 2.1.2.1
   H2O + glycine + 5,10-methylenetetrahydromethanopterin(3-) <-> L-serine + 5,6,7,8-tetrahydromethanopterin(3-)  (intracellular)
   Genes: Clos_1700
   KEGG R09099

9. carbon monoxide dehydrogenase/acetyl-CoA synthase (CODH/ACS), EC 1.2.7.4, 1.2.99.2, 2.1.1.245, 2.3.1.-, 2.3.1.169
   H(+) + acetyl-CoA(4-) + 5,6,7,8-tetrahydromethanopterin(3-) <-> CoA + 5-methyl-5,6,7,8-tetrahydromethanopterin + carbon monoxide(1+)  (intracellular)
   Genes: Clos_0376 or Clos_0877 or Clos_0878
   KEGG R09096

10. L-Serine:glyoxylate aminotransferase, EC 2.6.1.45
   L-serine + glyoxylate <-> glycine + 3-hydroxypyruvate  (intracellular)
   Genes: Clos_1700
   KEGG R00588

11. acetyl-CoA:phosphate acetyltransferase, EC 2.3.1.8
   CoA + acetyl phosphate(2-) <-> acetyl-CoA(4-) + phosphate  (intracellular)
   Genes: Clos_1360 or MetaCyc_GHBG_2475_MONOMER
   KEGG R00230

12. pyruvate:ferredoxin 2-oxidoreductase (CoA-acetylating), EC 1.2.7.-, 1.2.7.1
   H(+) + CO(2) + reduced ferredoxin + acetyl-CoA(4-) <-> CoA + oxidized ferredoxin + pyruvate  (intracellular)
   Genes: Clos_0237 or Clos_1953 or Clos_1037 or Clos_2147 or Clos_2398 or Clos_2688 or MetaCyc_GHBG_1066_MONOMER or MetaCyc_GHBG_2469_MONOMER
   KEGG R01196

13. ATP:pyruvate,water phosphotransferase, EC 2.7.9.2
   H2O + pyruvate + ATP <-> 2 H(+) + AMP + phosphoenolpyruvate + phosphate  (intracellular)
   Genes: Clos_0586 or MetaCyc_GHBG_1287_MONOMER
   KEGG R00199

14. phosphate:oxaloacetate carboxy-lyase (adding phosphate;phosphoenolpyruvate-forming), EC 4.1.1.31
   H(+) + oxaloacetate + phosphate <-> CO(2) + H2O + phosphoenolpyruvate  (intracellular)
   Genes: Clos_0884
   KEGG R00345

15. Formate:NAD+ oxidoreductase, EC 1.2.1.2
   formate + NAD(+) <-> NADH(2-) + CO(2)  (intracellular)
   Genes: Clos_0277 or Clos_2249 or MetaCyc_GHBG_2310_MONOMER or MetaCyc_GHBG_260_MONOMER
   KEGG R00519

16. formate:NADP+ oxidoreductase, EC 1.2.1.2, 1.2.1.43
   formate + NADP(+) <-> CO(2) + NADPH  (intracellular)
   Genes: Clos_0277 or Clos_2249 or MetaCyc_GHBG_2310_MONOMER
   KEGG R00134

17. (S)-malate:NAD+ oxidoreductase, EC 1.1.1.299, 1.1.1.37, 1.1.1.38
   H(+) + NADH(2-) + oxaloacetate <-> NAD(+) + (S)-malate  (intracellular)
   Genes: MetaCyc_GHBG_551_MONOMER
   KEGG R00342

18. Acetate:CoA ligase (AMP-forming), EC 6.2.1.1
   diphosphate(3-) + AMP + acetyl-CoA(4-) <-> CoA + acetate + ATP  (intracellular)
   KEGG R00235

19. ATP:acetate phosphotransferase, EC 2.7.2.1, 2.7.2.15
   acetyl phosphate(2-) + ADP <-> acetate + ATP  (intracellular)
   Genes: Clos_1447 or MetaCyc_GHBG_1477_MONOMER
   KEGG R00315

Subsystem: Methane metabolism